One subsystem of Path2Models BMID000000141308, a genome-scale metabolic model of Klebsiella pneumoniae (strain 342): 3 reactions and 3 genes.
The model assigns no subsystems; reactions are grouped by the KEGG pathway of their KEGG reaction, so a group may be only a fragment of its pathway. Arrows are two-way because the pipeline did not curate directions.

1. Testosterone:NADP+ 17-oxidoreductase, EC 1.1.1.239, 1.1.1.51, 1.1.1.62, 1.1.1.63, 1.1.1.64
   H(+) + androstenedione + NADPH <=> testosterone + NADP(+)  (intracellular)
   Genes: MetaCyc_GI0B_2175_MONOMER or MetaCyc_GI0B_2822_MONOMER or MetaCyc_GI0B_3123_MONOMER

2. Androsterone:NADP+ oxidoreductase, EC 1.1.1.209, 1.1.1.213, 1.1.1.50
   H(+) + 5alpha-androstane-3,17-dione + NADPH <=> NADP(+) + androsterone  (intracellular)

3. Pregnenolone:NAD+ 3-oxidoreductase, EC 1.1.1.145, 1.1.1.51, 5.3.3.1
   H(+) + NADH(2-) + progesterone <=> pregnenolone + NAD(+)  (intracellular)
   Genes: MetaCyc_GI0B_2175_MONOMER or MetaCyc_GI0B_2822_MONOMER or MetaCyc_GI0B_3123_MONOMER

Subsystem: Steroid hormone biosynthesis